Pathway: Microbial metabolism in diverse environments - Stutzerimonas balearica (part 2 of 3)
KEGG pathway pbm01120
Organism: Stutzerimonas balearica (Prokaryotes > Bacteria > other Gammaproteobacteria > Stutzerimonas)
The steps and any description are KEGG's general ones. This genome's genes are matched to them by orthology.

[Assimilatory sulfate reduction, sulfate => H2S (module M00176, partly present)]
Step 2: Adenylyl sulfate <=> 3'-Phosphoadenylyl sulfate. ATP + Adenylyl sulfate <=> ADP + 3'-Phosphoadenylyl sulfate (R00509, EC 2.7.1.25). Catalysed by bifunctional enzyme CysN/CysC: CL52_16105.
Step 3: 3'-Phosphoadenylyl sulfate <=> Sulfite. Thioredoxin + 3'-Phosphoadenylyl sulfate <=> Thioredoxin disulfide + Sulfite + Adenosine 3',5'-bisphosphate (R02021, EC 1.8.4.8). Catalysed by phosphoadenosine phosphosulfate reductase: CL52_08540.
Step 4: Sulfite <=> Hydrogen sulfide. Hydrogen sulfide + 3 NADP+ + 3 H2O <=> Sulfite + 3 NADPH + 3 H+ (R00858, EC 1.8.1.2). Catalysed by sulfite reductase (NADPH) hemoprotein beta-component: CL52_09185; anaerobic sulfite reductase subunit B: CL52_01710.

[Dimethylsulfoniopropionate (DMSP) degradation, demethylation pathway, DMSP => methanethiol (module M00990, partly present)]
Step 1: S,S-Dimethyl-beta-propiothetin <=> 3-(Methylthio)propanoate. Reaction R10333. No gene is listed for this step.
Step 2: 3-(Methylthio)propanoate <=> 3-(Methylthio)propanoyl-CoA. ATP + 3-(Methylthio)propanoate + CoA <=> AMP + Diphosphate + 3-(Methylthio)propanoyl-CoA (R10820, EC 6.2.1.44). Catalysed by 3-(methylthio)propionyl---CoA ligase: CL52_08735, CL52_10090.
Step 3: 3-(Methylthio)propanoyl-CoA <=> 3-(Methylthio)acryloyl-CoA. 3-(Methylthio)propanoyl-CoA + Acceptor <=> 3-(Methylthio)acryloyl-CoA + Reduced acceptor (R11130, EC 1.3.99.41). Catalysed by 3-(methylsulfanyl)propanoyl-CoA dehydrogenase: CL52_08765, CL52_18535, CL52_18545, CL52_19315.
Step 4: 3-(Methylthio)acryloyl-CoA <=> Methanethiol + Acetaldehyde. Reaction R10936. No gene is listed for this step.

[Further reactions]
Acetyl-CoA <=> Malonyl-CoA. ATP + Acetyl-CoA + HCO3- <=> ADP + Orthophosphate + Malonyl-CoA (R00742, EC 6.4.1.2). Catalysed by acetyl-CoA carboxylase, biotin carboxylase subunit: CL52_04685; acetyl-CoA carboxylase carboxyl transferase subunit alpha: CL52_12920; acetyl-CoA carboxylase carboxyl transferase subunit beta: CL52_11670; acetyl-CoA carboxylase biotin carboxyl carrier protein: CL52_04690.
3-Hydroxypropionyl-CoA <=> Propenoyl-CoA. 3-Hydroxypropionyl-CoA <=> Propenoyl-CoA + H2O (R03045, EC 4.2.1.17). Catalysed by enoyl-CoA hydratase: CL52_10055; 3-hydroxyacyl-CoA dehydrogenase / enoyl-CoA hydratase / 3-hydroxybutyryl-CoA epimerase / enoyl-CoA isomerase: fadB (CL52_08760), fadB (CL52_12030).
Propenoyl-CoA <=> Propanoyl-CoA. Propanoyl-CoA + NADP+ <=> Propenoyl-CoA + NADPH + H+ (R00919, EC 1.3.1.-). Catalysed by acrylyl-CoA reductase (NADPH): CL52_11010.
Crotonoyl-CoA <=> (S)-3-Hydroxybutanoyl-CoA. (S)-3-Hydroxybutanoyl-CoA <=> Crotonoyl-CoA + H2O (R03026, EC 4.2.1.17). Catalysed by enoyl-CoA hydratase: CL52_10055; 3-hydroxyacyl-CoA dehydrogenase / enoyl-CoA hydratase / 3-hydroxybutyryl-CoA epimerase / enoyl-CoA isomerase: fadB.
(S)-3-Hydroxybutanoyl-CoA <=> Acetoacetyl-CoA. (S)-3-Hydroxybutanoyl-CoA + NAD+ <=> Acetoacetyl-CoA + NADH + H+ (R01975, EC 1.1.1.35). Catalysed by 3-hydroxyacyl-CoA dehydrogenase / enoyl-CoA hydratase / 3-hydroxybutyryl-CoA epimerase / enoyl-CoA isomerase: fadB; 3-hydroxyacyl-CoA dehydrogenase: CL52_00835.
Acetoacetyl-CoA <=> Acetyl-CoA. 2 Acetyl-CoA <=> CoA + Acetoacetyl-CoA (R00238, EC 2.3.1.16, 2.3.1.9). Catalysed by acetyl-CoA C-acetyltransferase: CL52_04915, CL52_08755, CL52_10100; acetyl-CoA acyltransferase: CL52_10865, fadA (CL52_12025).
(R)-3-Hydroxybutanoyl-CoA <=> Crotonoyl-CoA. (R)-3-Hydroxybutanoyl-CoA <=> Crotonoyl-CoA + H2O (R03027, EC 4.2.1.55). Catalysed by 3-hydroxybutyryl-CoA dehydratase: CL52_14415.
Oxaloacetate + Acetyl-CoA <=> Citrate. Citrate + CoA <=> Acetyl-CoA + H2O + Oxaloacetate (R00351, EC 2.3.3.1, 2.3.3.5). Catalysed by citrate synthase: gltA (CL52_08255); 2-methylcitrate synthase: CL52_08580.
Isocitrate <=> Oxalosuccinate. Isocitrate + NADP+ <=> Oxalosuccinate + NADPH + H+ (R01899, EC 1.1.1.42). Catalysed by isocitrate dehydrogenase: CL52_10265, CL52_10270.
Oxalosuccinate <=> 2-Oxoglutarate. Oxalosuccinate <=> 2-Oxoglutarate + CO2 (R00268, EC 1.1.1.42). Catalysed by isocitrate dehydrogenase: CL52_10265, CL52_10270.
2-Oxoglutarate <=> L-Glutamate. L-Glutamate + NADP+ + H2O <=> 2-Oxoglutarate + Ammonia + NADPH + H+ (R00248, EC 1.4.1.13, 1.4.1.4). Catalysed by glutamate dehydrogenase (NADP+): CL52_03955; glutamate synthase (NADPH) large chain: gltB (CL52_02650); glutamate synthase (NADPH) small chain: CL52_02655.
5-Oxopentanoate <=> Glutarate. 5-Oxopentanoate + NAD+ + H2O <=> Glutarate + NADH + H+ (R02401, EC 1.2.1.20). Catalysed by succinate-semialdehyde dehydrogenase / glutarate-semialdehyde dehydrogenase: gabD (CL52_00825).
Glutarate <=> Glutaryl-CoA. Glutarate + Succinyl-CoA <=> Glutaryl-CoA + Succinate (R13035, EC 2.8.3.-). Catalysed by glutaryl-CoA transferase: CL52_02050.
Glutaryl-CoA <=> Crotonoyl-CoA. Glutaryl-CoA + Electron-transferring flavoprotein <=> Crotonoyl-CoA + Reduced electron-transferring flavoprotein + CO2 (R02488, EC 1.3.8.6). Catalysed by glutaryl-CoA dehydrogenase: CL52_02045.
2-(1,2-Epoxy-1,2-dihydrophenyl)acetyl-CoA <=> 2-Oxepin-2(3H)-ylideneacetyl-CoA (R09837, EC 5.3.3.18). Catalysed by 2-(1,2-epoxy-1,2-dihydrophenyl)acetyl-CoA isomerase: CL52_10350.
3-Oxo-5,6-dehydrosuberyl-CoA <=> 5-Carboxy-2-pentenoyl-CoA. 3-Oxo-5,6-dehydrosuberyl-CoA + CoA <=> 5-Carboxy-2-pentenoyl-CoA + Acetyl-CoA (R09839, EC 2.3.1.223). Catalysed by 2-(1,2-epoxy-1,2-dihydrophenyl)acetyl-CoA isomerase: CL52_10350.
5-Carboxy-2-pentenoyl-CoA <=> (3S)-3-Hydroxyadipyl-CoA. 5-Carboxy-2-pentenoyl-CoA + H2O <=> (3S)-3-Hydroxyadipyl-CoA (R06942, EC 4.2.1.17). Catalysed by enoyl-CoA hydratase: CL52_10055; 3-hydroxyacyl-CoA dehydrogenase / enoyl-CoA hydratase / 3-hydroxybutyryl-CoA epimerase / enoyl-CoA isomerase: fadB.
(3S)-3-Hydroxyadipyl-CoA <=> 3-Oxoadipyl-CoA. (3S)-3-Hydroxyadipyl-CoA + NAD+ <=> 3-Oxoadipyl-CoA + NADH + H+ (R06941, EC 1.1.1.157, 1.1.1.35). Catalysed by 3-hydroxybutyryl-CoA dehydrogenase: CL52_02195; 3-hydroxyacyl-CoA dehydrogenase / enoyl-CoA hydratase / 3-hydroxybutyryl-CoA epimerase / enoyl-CoA isomerase: fadB.
3-Oxoadipyl-CoA <=> Succinyl-CoA. Succinyl-CoA + Acetyl-CoA <=> CoA + 3-Oxoadipyl-CoA (R00829, EC 2.3.1.16, 2.3.1.174). Catalysed by acetyl-CoA acyltransferase: CL52_10865, fadA; 3-oxoadipyl-CoA thiolase: CL52_07400.
Acetate <=> Acetyl-CoA. ATP + Acetate + CoA <=> AMP + Diphosphate + Acetyl-CoA (R00235, EC 6.2.1.1). Catalysed by acetyl-CoA synthetase: CL52_12110.
10-Formyltetrahydrofolate <=> 5,10-Methenyltetrahydrofolate. 5,10-Methenyltetrahydrofolate + H2O <=> 10-Formyltetrahydrofolate + H+ (R01655, EC 3.5.4.9). Catalysed by methylenetetrahydrofolate dehydrogenase (NADP+) / methenyltetrahydrofolate cyclohydrolase: CL52_08675.
5,10-Methenyltetrahydrofolate <=> 5,10-Methylenetetrahydrofolate. 5,10-Methylenetetrahydrofolate + NADP+ <=> 5,10-Methenyltetrahydrofolate + NADPH (R01220, EC 1.5.1.5). Catalysed by methylenetetrahydrofolate dehydrogenase (NADP+) / methenyltetrahydrofolate cyclohydrolase: CL52_08675.
5,10-Methylenetetrahydrofolate <=> 5-Methyltetrahydrofolate. 5-Methyltetrahydrofolate + NAD+ <=> 5,10-Methylenetetrahydrofolate + NADH + H+ (R07168, EC 1.5.1.54). Catalysed by methylenetetrahydrofolate reductase (NADH): CL52_18905.
3-Oxopropanoate <=> Acetyl-CoA. 3-Oxopropanoate + CoA + NAD+ <=> Acetyl-CoA + CO2 + NADH + H+ (R00705, EC 1.2.1.18, 1.2.1.27). Catalysed by malonate-semialdehyde dehydrogenase (acetylating) / methylmalonate-semialdehyde dehydrogenase: CL52_02280, CL52_10050.
3-Oxopropanoate <=> Acetyl-CoA. 3-Oxopropanoate + CoA + NADP+ <=> Acetyl-CoA + CO2 + NADPH + H+ (R00706, EC 1.2.1.18). Catalysed by malonate-semialdehyde dehydrogenase (acetylating) / methylmalonate-semialdehyde dehydrogenase: CL52_02280, CL52_10050.
D-Fructose 6-phosphate <=> D-Fructose 1,6-bisphosphate. ATP + D-Fructose 6-phosphate <=> ADP + D-Fructose 1,6-bisphosphate (R00756, EC 2.7.1.11). Catalysed by 6-phosphofructokinase 2: CL52_11390.
Oxaloacetate <=> Phosphoenolpyruvate. ATP + Oxaloacetate <=> ADP + Phosphoenolpyruvate + CO2 (R00341, EC 4.1.1.49). Catalysed by phosphoenolpyruvate carboxykinase (ATP): CL52_19390.
(S)-Malate <=> Pyruvate + CO2. (S)-Malate + NADP+ <=> Pyruvate + CO2 + NADPH + H+ (R00216, EC 1.1.1.40). Catalysed by malate dehydrogenase (oxaloacetate-decarboxylating)(NADP+): CL52_02600.
Nitrite <=> Ammonia. Ammonia + 3 NADP+ + 2 H2O <=> Nitrite + 3 NADPH + 3 H+ (R00789, EC 1.7.1.4). Catalysed by nitrite reductase [NAD(P)H] large subunit: CL52_11375.
Thiosulfate <=> Tetrathionate. 2 Thiosulfate + 2 Ferricytochrome c <=> Tetrathionate + 2 Ferrocytochrome c (R00029, EC 1.8.2.2). Catalysed by thiosulfate dehydrogenase: CL52_14020.
Thiosulfate <=> Sulfate. Thiosulfate + 5 H2O + 8 Ferricytochrome c <=> 2 Sulfate + 8 Ferrocytochrome c + 10 H+ (R10151). Catalysed by sulfur-oxidizing protein SoxY: CL52_09730.
Salicylate <=> 2,5-Dihydroxybenzoate. Salicylate + NADH + Oxygen + H+ <=> 2,5-Dihydroxybenzoate + NAD+ + H2O (R07709, EC 1.14.13.172). Catalysed by naphthalene 1,2-dioxygenase ferredoxin component: CL52_14605; naphthalene 1,2-dioxygenase ferredoxin reductase component: CL52_14600.
Salicylate <=> 2,5-Dihydroxybenzoate. Salicylate + NADPH + Oxygen + H+ <=> 2,5-Dihydroxybenzoate + NADP+ + H2O (R07710, EC 1.14.13.172). Catalysed by naphthalene 1,2-dioxygenase ferredoxin component: CL52_14605; naphthalene 1,2-dioxygenase ferredoxin reductase component: CL52_14600.
Acetaldehyde <=> Acetate. Acetaldehyde + NADP+ + H2O <=> Acetate + NADPH + H+ (R00711, EC 1.2.1.-). Catalysed by aldehyde dehydrogenase: CL52_03340, CL52_09095.
Glycolate <=> Glyoxylate. Glycolate + Oxygen <=> Glyoxylate + Hydrogen peroxide (R00475, EC 1.1.3.15). Catalysed by glycolate dehydrogenase FAD-linked subunit: CL52_01990; glycolate dehydrogenase FAD-binding subunit: glcE (CL52_01995); glycolate dehydrogenase iron-sulfur subunit: glcF (CL52_02000).
Glycolate <=> Glyoxylate. Glycolate + Acceptor <=> Glyoxylate + Reduced acceptor (R00476, EC 1.1.99.14). Catalysed by glycolate dehydrogenase FAD-linked subunit: CL52_01990; glycolate dehydrogenase FAD-binding subunit: glcE; glycolate dehydrogenase iron-sulfur subunit: glcF.
Glycolate <=> Glyoxylate. Glycolate + NAD+ <=> Glyoxylate + NADH + H+ (R00717, EC 1.1.1.29). Catalysed by glycerate dehydrogenase: CL52_15805.
Succinate <=> Succinyl-CoA. Succinyl-CoA + Acetate <=> Acetyl-CoA + Succinate (R10343, EC 2.8.3.18). Catalysed by succinyl-CoA:acetate CoA-transferase: CL52_13780, CL52_18020.
Fumarate + Acetoacetate <=> 4-Fumarylacetoacetate. Acetoacetate + Fumarate <=> 4-Fumarylacetoacetate + H2O (R01364, EC 3.7.1.2). Catalysed by fumarylacetoacetate (FAA) hydrolase: CL52_17090.
(S)-Malate <=> Glyoxylate. (S)-Malate + CoA <=> Acetyl-CoA + H2O + Glyoxylate (R00472, EC 2.3.3.9). Catalysed by malate synthase: CL52_02010, CL52_18700.
Pyruvate <=> Phosphoenolpyruvate. ATP + Pyruvate <=> ADP + Phosphoenolpyruvate (R00200, EC 2.7.1.40). Catalysed by pyruvate kinase: CL52_15650.
Pyruvate <=> Acetyl-CoA. Pyruvate + CoA + NAD+ <=> Acetyl-CoA + CO2 + NADH + H+ (R00209, EC 1.2.1.104). Catalysed by pyruvate dehydrogenase E1 component: aceE (CL52_18510); dihydrolipoyl dehydrogenase: CL52_08290; pyruvate dehydrogenase E2 component (dihydrolipoyllysine-residue acetyltransferase): CL52_18515.
Succinate semialdehyde <=> Succinate. Succinate semialdehyde + NAD+ + H2O <=> Succinate + NADH + H+ (R00713, EC 1.2.1.16). Catalysed by succinate-semialdehyde dehydrogenase / glutarate-semialdehyde dehydrogenase: gabD.
Succinate semialdehyde <=> Succinate. Succinate semialdehyde + NADP+ + H2O <=> Succinate + NADPH + H+ (R00714, EC 1.2.1.16, 1.2.1.79). Catalysed by succinate-semialdehyde dehydrogenase / glutarate-semialdehyde dehydrogenase: gabD.
(S)-3-Hydroxybutanoyl-CoA <=> Acetoacetyl-CoA. (S)-3-Hydroxybutanoyl-CoA + NADP+ <=> Acetoacetyl-CoA + NADPH + H+ (R01976, EC 1.1.1.157). Catalysed by 3-hydroxybutyryl-CoA dehydrogenase: CL52_02195.
4-Methylcatechol <=> 3-Methyl-cis,cis-hexadienedioate. 4-Methylcatechol + Oxygen <=> 3-Methyl-cis,cis-hexadienedioate (R05299, EC 1.13.11.1). Catalysed by catechol 1,2-dioxygenase: CL52_07450.
3-Methyl-cis,cis-hexadienedioate <=> 3-Methylmuconolactone (R09229, EC 5.5.1.1). Catalysed by muconate cycloisomerase: CL52_07440.
L-Glutamate <=> L-Glutamine. 2 L-Glutamate + NADP+ <=> L-Glutamine + 2-Oxoglutarate + NADPH + H+ (R00114, EC 1.4.1.13). Catalysed by glutamate synthase (NADPH) large chain: gltB; glutamate synthase (NADPH) small chain: CL52_02655.
L-Glutamate <=> 2-Oxoglutarate. L-Glutamate + NAD+ + H2O <=> 2-Oxoglutarate + Ammonia + NADH + H+ (R00243, EC 1.4.1.2). Catalysed by glutamate dehydrogenase: CL52_11320.
2-Oxoglutarate <=> Succinyl-CoA. 2-Oxoglutarate + CoA + NAD+ <=> Succinyl-CoA + CO2 + NADH + H+ (R08549, EC 1.2.1.105). Catalysed by 2-oxoglutarate dehydrogenase E1 component: CL52_08280; dihydrolipoyl dehydrogenase: CL52_08290; 2-oxoglutarate dehydrogenase E2 component (dihydrolipoamide succinyltransferase): CL52_08285.
L-Glutamate <=> L-Glutamyl-tRNA(Glu). tRNA(Glu) + L-Glutamate + ATP <=> L-Glutamyl-tRNA(Glu) + Diphosphate + AMP (R05578, EC 6.1.1.17). Catalysed by glutamyl-tRNA synthetase: CL52_13480.
L-Glutamyl-tRNA(Glu) <=> (S)-4-Amino-5-oxopentanoate. L-Glutamyl-tRNA(Glu) + NADPH + H+ <=> (S)-4-Amino-5-oxopentanoate + tRNA(Glu) + NADP+ (R04109, EC 1.2.1.70). Catalysed by glutamyl-tRNA reductase: CL52_05140.
(S)-4-Amino-5-oxopentanoate <=> 5-Aminolevulinate. 5-Aminolevulinate <=> (S)-4-Amino-5-oxopentanoate (R02272, EC 5.4.3.8). Catalysed by glutamate-1-semialdehyde 2,1-aminomutase: CL52_17235, CL52_18090.
5-Aminolevulinate <=> Porphobilinogen. 2 5-Aminolevulinate <=> Porphobilinogen + 2 H2O (R00036, EC 4.2.1.24). Catalysed by porphobilinogen synthase: CL52_02525.
Porphobilinogen <=> Hydroxymethylbilane. 4 Porphobilinogen + H2O <=> Hydroxymethylbilane + 4 Ammonia (R00084, EC 2.5.1.61). Catalysed by hydroxymethylbilane synthase: CL52_02445.
Hydroxymethylbilane <=> Uroporphyrinogen III. Hydroxymethylbilane <=> Uroporphyrinogen III + H2O (R03165, EC 4.2.1.75). Catalysed by uroporphyrinogen-III synthase: CL52_02450.
Uroporphyrinogen III <=> Precorrin 2. 2 S-Adenosyl-L-methionine + Uroporphyrinogen III <=> 2 S-Adenosyl-L-homocysteine + Precorrin 2 (R03194, EC 2.1.1.107). Catalysed by uroporphyrin-III C-methyltransferase / precorrin-2 dehydrogenase / sirohydrochlorin ferrochelatase: CL52_10200; uroporphyrin-III C-methyltransferase: CL52_11385, CL52_16910; uroporphyrin-III C-methyltransferase: CL52_02455.
Precorrin 2 <=> Sirohydrochlorin. Precorrin 2 + NAD+ <=> Sirohydrochlorin + NADH + H+ (R03947, EC 1.3.1.76). Catalysed by uroporphyrin-III C-methyltransferase / precorrin-2 dehydrogenase / sirohydrochlorin ferrochelatase: CL52_10200.
Isocitrate <=> Glyoxylate. Isocitrate <=> Succinate + Glyoxylate (R00479, EC 4.1.3.1). Catalysed by isocitrate/methylisocitrate lyase: CL52_10310.
3-Phospho-D-glycerate <=> 3-Phosphonooxypyruvate. 3-Phospho-D-glycerate + NAD+ <=> 3-Phosphonooxypyruvate + NADH + H+ (R01513, EC 1.1.1.95). Catalysed by D-3-phosphoglycerate dehydrogenase / 2-oxoglutarate reductase: CL52_01835.
D-Glyceraldehyde 3-phosphate <=> 3-Phospho-D-glycerate. D-Glyceraldehyde 3-phosphate + NADP+ + H2O <=> 3-Phospho-D-glycerate + NADPH + H+ (R01058, EC 1.2.1.9). Catalysed by glyceraldehyde-3-phosphate dehydrogenase (NADP+): CL52_16825.
D-Ribose 5-phosphate <=> 5-Phospho-alpha-D-ribose 1-diphosphate. ATP + D-Ribose 5-phosphate <=> AMP + 5-Phospho-alpha-D-ribose 1-diphosphate (R01049, EC 2.7.6.1). Catalysed by ribose-phosphate pyrophosphokinase: CL52_03295, CL52_05110, CL52_17160.
L-Serine <=> O-Acetyl-L-serine. L-Serine + Acetyl-CoA <=> O-Acetyl-L-serine + CoA (R00586, EC 2.3.1.30). Catalysed by serine O-acetyltransferase: CL52_06000, CL52_18435.
Hydrogen sulfide + O-Acetyl-L-serine <=> Acetate + L-Cysteine. O-Acetyl-L-serine + Hydrogen sulfide <=> L-Cysteine + Acetate (R00897, EC 2.5.1.47). Catalysed by cysteine synthase: CL52_07590.
L-Serine <=> 5,10-Methylenetetrahydromethanopterin. L-Serine + 5,6,7,8-Tetrahydromethanopterin <=> 5,10-Methylenetetrahydromethanopterin + Glycine + H2O (R09099, EC 2.1.2.1). Catalysed by glycine hydroxymethyltransferase: glyA.
2-Phospho-D-glycerate <=> 3-Phospho-D-glycerate (R01518, EC 5.4.2.12). Catalysed by 2,3-bisphosphoglycerate-independent phosphoglycerate mutase: CL52_01175.
alpha-D-Glucose 6-phosphate <=> beta-D-Fructose 6-phosphate (R02740, EC 5.3.1.9). Catalysed by glucose-6-phosphate isomerase: CL52_04555.
Toluate <=> cis-1,2-Dihydroxy-4-methylcyclohexa-3,5-diene-1-carboxylate. Toluate + Oxygen + NADPH + H+ <=> cis-1,2-Dihydroxy-4-methylcyclohexa-3,5-diene-1-carboxylate + NADP+ (R05291, EC 1.14.12.-). Catalysed by benzoate/toluate 1,2-dioxygenase subunit beta: CL52_07420; benzoate/toluate 1,2-dioxygenase reductase component: CL52_07425.
cis-1,2-Dihydroxy-4-methylcyclohexa-3,5-diene-1-carboxylate <=> 4-Methylcatechol. cis-1,2-Dihydroxy-4-methylcyclohexa-3,5-diene-1-carboxylate + NADP+ <=> 4-Methylcatechol + CO2 + NADPH + H+ (R05293, EC 1.3.1.67). Catalysed by dihydroxycyclohexadiene carboxylate dehydrogenase: benD.
Homogentisate <=> 4-Maleylacetoacetate. Homogentisate + Oxygen <=> 4-Maleylacetoacetate (R02519, EC 1.13.11.5). Catalysed by homogentisate 1,2-dioxygenase: CL52_17095.
4-Maleylacetoacetate <=> 4-Fumarylacetoacetate (R03181, EC 5.2.1.2). Catalysed by maleylacetoacetate isomerase: CL52_17085.
4-Hydroxybenzoate <=> Phenol. 4-Hydroxybenzoate <=> Phenol + CO2 (R01238, EC 4.1.1.61). Catalysed by flavin prenyltransferase: CL52_03350.
Formate <=> CO2. Formate + NAD+ <=> H+ + CO2 + NADH (R00519, EC 1.17.1.9). Catalysed by formate dehydrogenase major subunit: CL52_00545, CL52_00550, CL52_09645, CL52_09650, CL52_13660; formate dehydrogenase iron-sulfur subunit: CL52_00555, CL52_09640; formate dehydrogenase subunit gamma: CL52_00560, CL52_09635.
4-Hydroxybenzoate <=> 4-Hydroxybenzoyl-CoA. 4-Hydroxybenzoyl-CoA + H2O <=> 4-Hydroxybenzoate + CoA (R01301, EC 3.1.2.23). Catalysed by 4-hydroxybenzoyl-CoA thioesterase: CL52_13830.
Benzoate <=> (1R,6S)-1,6-Dihydroxycyclohexa-2,4-diene-1-carboxylate. Benzoate + NADPH + H+ + Oxygen <=> (1R,6S)-1,6-Dihydroxycyclohexa-2,4-diene-1-carboxylate + NADP+ (R05622, EC 1.14.12.10). Catalysed by benzoate/toluate 1,2-dioxygenase subunit beta: CL52_07420; benzoate/toluate 1,2-dioxygenase reductase component: CL52_07425.
2,3-Dihydroxytoluene <=> 2-Hydroxy-6-keto-2,4-heptadienoate. 2,3-Dihydroxytoluene + Oxygen <=> 2-Hydroxy-6-keto-2,4-heptadienoate (R04089, EC 1.13.11.2). Catalysed by catechol 2,3-dioxygenase: CL52_14695.
S-(Hydroxymethyl)glutathione <=> S-Formylglutathione. S-(Hydroxymethyl)glutathione + NAD+ <=> S-Formylglutathione + NADH + H+ (R06983, EC 1.1.1.284). Catalysed by S-(hydroxymethyl)glutathione dehydrogenase / alcohol dehydrogenase: CL52_10505, CL52_12870.
S-Formylglutathione <=> Formate. S-Formylglutathione + H2O <=> Formate + Glutathione (R00527, EC 3.1.2.12). Catalysed by S-formylglutathione hydrolase: CL52_12865.
Coenzyme F420 <=> Reduced coenzyme F420. Coenzyme F420 + Hydrogen <=> Reduced coenzyme F420 (R03025, EC 1.12.98.1). Catalysed by coenzyme F420 hydrogenase subunit beta: CL52_07485.
Salicylate <=> Catechol. Salicylate + Oxygen + NADH + H+ <=> Catechol + CO2 + NAD+ + H2O (R00818, EC 1.14.13.1). Catalysed by salicylate hydroxylase: CL52_14690.
D-Gluconic acid <=> 6-Phospho-D-gluconate. ATP + D-Gluconic acid <=> ADP + 6-Phospho-D-gluconate (R01737, EC 2.7.1.12). Catalysed by gluconokinase: CL52_09380.
L-Aspartate 4-semialdehyde <=> (2S,4S)-4-Hydroxy-2,3,4,5-tetrahydrodipicolinate. L-Aspartate 4-semialdehyde + Pyruvate <=> (2S,4S)-4-Hydroxy-2,3,4,5-tetrahydrodipicolinate + H2O (R10147, EC 4.3.3.7). Catalysed by 4-hydroxy-tetrahydrodipicolinate synthase: CL52_13750.
Ectoine <=> 5-Hydroxyectoine. Ectoine + 2-Oxoglutarate + Oxygen <=> 5-Hydroxyectoine + Succinate + CO2 (R08050, EC 1.14.11.55). Catalysed by ectoine hydroxylase: CL52_19825.
3-Hydroxypimeloyl-CoA <=> 3-Oxopimeloyl-CoA. 3-Hydroxypimeloyl-CoA + NAD+ <=> 3-Oxopimeloyl-CoA + NADH + H+ (R05305, EC 1.1.1.35). Catalysed by 3-hydroxyacyl-CoA dehydrogenase / enoyl-CoA hydratase / 3-hydroxybutyryl-CoA epimerase / enoyl-CoA isomerase: fadB; 3-hydroxyacyl-CoA dehydrogenase: CL52_00835.
3-Oxopimeloyl-CoA <=> Glutaryl-CoA. 3-Oxopimeloyl-CoA + CoA <=> Glutaryl-CoA + Acetyl-CoA (R05586, EC 2.3.1.16). Catalysed by acetyl-CoA acyltransferase: CL52_10865, fadA.
Xanthine <=> Urate. Xanthine + NAD+ + H2O <=> Urate + NADH + H+ (R02103, EC 1.17.1.4). Catalysed by xanthine dehydrogenase YagR molybdenum-binding subunit: CL52_03925; xanthine dehydrogenase YagS FAD-binding subunit: CL52_03920; xanthine dehydrogenase small subunit: CL52_05595; xanthine dehydrogenase large subunit: CL52_05590; xanthine dehydrogenase YagT iron-sulfur-binding subunit: CL52_03915.
5-Hydroxyisourate <=> 5-Hydroxy-2-oxo-4-ureido-2,5-dihydro-1H-imidazole-5-carboxylate. 5-Hydroxyisourate + H2O <=> 5-Hydroxy-2-oxo-4-ureido-2,5-dihydro-1H-imidazole-5-carboxylate (R06601, EC 3.5.2.17). Catalysed by 5-hydroxyisourate hydrolase: CL52_05480, CL52_05560.
(S)-Allantoin <=> Allantoate. (S)-Allantoin + H2O <=> Allantoate (R02425, EC 3.5.2.5). Catalysed by allantoinase: CL52_05555.
Allantoate <=> (S)-Ureidoglycolate + Urea. Allantoate + H2O <=> (S)-Ureidoglycolate + Urea (R02422, EC 3.5.3.4). Catalysed by allantoicase: CL52_05545.
Urea <=> HCO3- + Ammonia. Urea + 2 H2O <=> HCO3- + 2 Ammonia (R13420, EC 3.5.1.5). Catalysed by urease subunit alpha: ureC (CL52_17955); urease subunit beta: ureB (CL52_17950); urease subunit gamma: ureA (CL52_17940).
Ammonia <=> L-Glutamine. ATP + L-Glutamate + Ammonia <=> ADP + Orthophosphate + L-Glutamine (R00253, EC 6.3.1.2). Catalysed by glutamine synthetase: CL52_00700, glnA (CL52_01665), CL52_17240, CL52_20020, CL52_20030.
Acrylic acid <=> Propenoyl-CoA. Acetyl-CoA + Acrylic acid <=> Acetate + Propenoyl-CoA (R05509, EC 2.8.3.12). Catalysed by glutaconate CoA-transferase, subunit A: CL52_07390; glutaconate CoA-transferase, subunit B: CL52_07395.
3'-Phosphoadenylyl sulfate <=> Adenylyl sulfate. 3'-Phosphoadenylyl sulfate + H2O <=> Adenylyl sulfate + Orthophosphate (R00508, EC 3.1.3.7). Catalysed by 3'(2'), 5'-bisphosphate nucleotidase: CL52_19275.
O-Succinyl-L-homoserine + Hydrogen sulfide <=> L-Homocysteine + Succinate (R01288, EC 2.5.1.-). Catalysed by O-succinylhomoserine sulfhydrylase: CL52_11645.
Hydrogen sulfide <=> Sulfite. Sulfite + 3 NADH + 3 H+ <=> Hydrogen sulfide + 3 NAD+ + 3 H2O (R10146). Catalysed by anaerobic sulfite reductase subunit B: CL52_01710.
Thiosulfate <=> Sulfite. Thiosulfate + Cyanide ion <=> Sulfite + Thiocyanate (R01931, EC 2.8.1.1). Catalysed by thiosulfate/3-mercaptopyruvate sulfurtransferase: CL52_06700, CL52_18290; thiosulfate sulfurtransferase: CL52_02815; thiosulfate sulfurtransferase: CL52_12100.
Carbamoyl phosphate <=> Ammonia + CO2. ATP + Ammonia + HCO3- <=> ADP + Carbamoyl phosphate + H2O (R00150, EC 2.7.2.2). Catalysed by carbamate kinase: CL52_08855.
D-Glucose 1-phosphate <=> UDP-glucose. UTP + D-Glucose 1-phosphate <=> Diphosphate + UDP-glucose (R00289, EC 2.7.7.9). Catalysed by UTP--glucose-1-phosphate uridylyltransferase: CL52_09030.
O-Phospho-L-serine <=> L-Serine. O-Phospho-L-serine + H2O <=> L-Serine + Orthophosphate (R00582, EC 3.1.3.3). Catalysed by phosphoserine phosphatase: CL52_18315; phosphoserine / homoserine phosphotransferase: thrH (CL52_08545), CL52_14320.
Ethanol <=> Acetaldehyde. Ethanol + NADP+ <=> Acetaldehyde + NADPH + H+ (R00746, EC 1.1.1.2). Catalysed by alcohol dehydrogenase (NADP+): CL52_06125.
Ethanol <=> Acetaldehyde. Ethanol + NAD+ <=> Acetaldehyde + NADH + H+ (R00754, EC 1.1.1.1). Catalysed by S-(hydroxymethyl)glutathione dehydrogenase / alcohol dehydrogenase: CL52_10505, CL52_12870; alcohol dehydrogenase, propanol-preferring: CL52_00760, CL52_17355.
D-Fructose 1-phosphate <=> Glycerone phosphate. D-Fructose 1-phosphate <=> Glycerone phosphate + D-Glyceraldehyde (R02568, EC 4.1.2.13). Catalysed by fructose-bisphosphate aldolase, class II: CL52_18795.
beta-D-Glucose <=> D-Glucono-1,5-lactone. beta-D-Glucose + NAD+ <=> D-Glucono-1,5-lactone + NADH + H+ (R01520, EC 1.1.1.47). Catalysed by glucose 1-dehydrogenase: CL52_18685.
beta-D-Glucose <=> D-Glucono-1,5-lactone. beta-D-Glucose + NADP+ <=> D-Glucono-1,5-lactone + NADPH + H+ (R01521, EC 1.1.1.47). Catalysed by glucose 1-dehydrogenase: CL52_18685.
